KBase model GCF_000828655.1: Terpenoid backbone biosynthesis
Organism: Pseudothermotoga caldifontis AZM44c09
12 reactions and 6 genes.
The model file names no subsystems; reactions are grouped by the subsystem or pathway that their identifiers have in BiGG, VMH, KEGG or MetaCyc, so a group may be only a fragment of its pathway.

1. dimethyallyl diphosphate:NADP+ oxidoreductase (rxn04996_c0), EC 1.17.1.2
   NADPH + H+ + 1-Hydroxy-2-methyl-2-butenyl 4-diphosphate -> H2O + NADP + DMAPP  (cytosol)
   Genes: TSP01S_RS00650

2. Dimethylallyl-diphosphate:isopentenyl-diphosphate (rxn01213_c0), EC 2.5.1.1
   Isopentenyldiphosphate + DMAPP -> PPi + H+ + Geranyldiphosphate  (cytosol)
   Genes: TSP01S_RS00195

3. Geranyl-diphosphate:isopentenyl-diphosphate geranyltrans-transferase (rxn01466_c0), EC 2.5.1.10
   Isopentenyldiphosphate + Geranyldiphosphate -> PPi + H+ + Farnesyldiphosphate  (cytosol)
   Genes: TSP01S_RS00195

4. Undecaprenyl diphosphate synthase (rxn09345_c0), EC 2.5.1.31
   8 Isopentenyldiphosphate + Farnesyldiphosphate <-> 8 PPi + 8 H+ + Bactoprenyl diphosphate  (cytosol)
   Genes: TSP01S_RS09385

5. (2E,6E)-farnesyl-diphosphate:isopentenyl-diphosphate farnesyltranstransferase (adding 3 isopentenyl units) (rxn13477_c0), EC 2.5.1.83
   3 Isopentenyldiphosphate + Farnesyldiphosphate -> 3 PPi + 3 H+ + all-trans-Hexaprenyl diphosphate  (cytosol)

6. 1-Deoxy-D-xylulose-5-phosphate isomeroreductase (rxn03958_c0), EC 1.1.1.267
   NADP + 2-C-methyl-D-erythritol4-phosphate <-> NADPH + H+ + 1-deoxy-D-xylulose5-phosphate  (cytosol)
   Genes: TSP01S_RS04345

7. 1-hydroxy-2-methyl-2-(E)-butenyl 4-diphosphate reductase (dmpp) (rxn08352_c0), EC 1.17.1.2
   NADH + H+ + 1-Hydroxy-2-methyl-2-butenyl 4-diphosphate -> H2O + NAD + DMAPP  (cytosol)
   Genes: TSP01S_RS00650

8. isopentenyl-diphosphate:NAD+ oxidoreductase (rxn08756_c0), EC 1.17.1.2
   NADH + H+ + 1-Hydroxy-2-methyl-2-butenyl 4-diphosphate -> H2O + NAD + Isopentenyldiphosphate  (cytosol)
   Genes: TSP01S_RS00650

9. isopentenyl-diphosphate:NAD(P)+ oxidoreductase (rxn04113_c0), EC 1.17.1.2
   NADPH + H+ + 1-Hydroxy-2-methyl-2-butenyl 4-diphosphate -> H2O + NADP + Isopentenyldiphosphate  (cytosol)
   Genes: TSP01S_RS00650

10. CTP: 2-C-Methyl-D-erythritol 4-phosphate cytidylyltransferase (rxn03907_c0), EC 2.7.7.60
   CTP + 2-C-methyl-D-erythritol4-phosphate -> PPi + 4--cytidine5-diphospho-2-C-methyl-D-erythritol  (cytosol)

11. ATP:4-(Cytidine 5'-diphospho)-2-C-methyl-D-erythritol 2-phosphotransferase (rxn03908_c0), EC 2.7.1.148
   ATP + 4--cytidine5-diphospho-2-C-methyl-D-erythritol <-> ADP + H+ + 2-phospho-4--cytidine5-diphospho-2-C-methyl-D-erythritol  (cytosol)
   Genes: TSP01S_RS07865

12. 2-Phospho-4-(cytidine 5'-diphospho)-2-C-methyl-D-erythritol CMP-lyase (cyclizing) (rxn03910_c0), EC 4.6.1.12
   2-phospho-4--cytidine5-diphospho-2-C-methyl-D-erythritol <-> CMP + 2-C-methyl-D-erythritol2-4-cyclodiphosphate  (cytosol)
   Genes: TSP01S_RS02395